L-methionine biosynthesis I in an organism or community that the file does not name
Subsystem of CH (cumbof/muODE), a genome-scale metabolic model of an organism or community that the file does not name. It holds 20 reactions and 5 genes.

reaction | equation | compartment | EC | gene rule | PMID
rxn01304_c0: Succinyl-CoA:L-homoserine O-succinyltransferase | Succinyl-CoA + L-Homoserine -> CoA + O-Succinyl-L-homoserine | cytosol | 2.3.1.46 | CP036523_1_135 | -
rxn01816_c0: O-Succinyl-L-homoserine succinate-lyase (adding cysteine) | H+ + Cystathionine + Succinate <-> L-Cysteine + O-Succinyl-L-homoserine | cytosol | 2.5.1.48 | CP036523_1_134 | -
rxn00566_c0: L-Cysteine hydrogen-sulfide-lyase (deaminating; pyruvate-forming) | H2O + L-Cysteine -> H+ + Pyruvate + NH3 + H2S | cytosol | 4.4.1.13 | CP036523_1_1257 or CP036523_1_134 or CP036523_1_496 | -
rxn01735_c0: L-Cystine L-Cysteine-lyase (deaminating) | H2O + L-Cystine <-> Pyruvate + NH3 + Thiocysteine | cytosol | 4.4.1.13 | CP036523_1_1257 or CP036523_1_134 or CP036523_1_496 | -
rxn05957_c0: O4-succinyl-L-homoserine:hydrogen sulfide S-(3-amino-3-carboxypropyl)transferase | H2S + O-Succinyl-L-homoserine <-> Homocysteine + Succinate | cytosol | 2.5.1.48 | CP036523_1_134 | -
rxn03383_c0: O4-succinyl-L-homoserine:L-selenocysteine Se-(3-amino-3-carboxypropyl)transferase | Selenocysteine + O-Succinylhomoserine <-> H+ + Succinate + Selenocystathionine | cytosol | 2.5.1.48 | CP036523_1_134 | -
rxn15395_c0: O-Succinyl-L-homoserine succinate-lyase (adding cysteine) | L-Cysteine + O-Succinyl-L-homoserine <-> H+ + Succinate + (2R)-2-azaniumyl-4-{[(2R)-2-azaniumyl-2-carboxylatoethyl]sulfanyl}butanoate | cytosol | 2.5.1.48 | CP036523_1_134 | -
rxn15166_c0: L-cystathionine L-homocysteine-lyase (deaminating; pyruvate-forming) | H2O + (2R)-2-azaniumyl-4-{[(2R)-2-azaniumyl-2-carboxylatoethyl]sulfanyl}butanoate -> Pyruvate + NH3 + Homocysteine | cytosol | 4.4.1.13 | CP036523_1_1257 or CP036523_1_134 | -
rxn00693_c0: 5-Methyltetrahydrofolate:L-homocysteine S-methyltransferase | Homocysteine + 5-Methyltetrahydrofolate -> L-Methionine + Tetrahydrofolate | cytosol | 2.1.1.13 | CP036523_1_225 | -
rxn03052_c0: 5-Methyltetrahydropteroyltri-L-glutamate:L-homocysteine S-methyltransferase | Homocysteine + 5-Methyltetrahydropteroyltri-L-glutamate -> L-Methionine + Tetrahydropteroyltri-L-glutamate | cytosol | 2.1.1.14 | - | -
rxn16206_c0: 5-methyltetrahydropteroyltri-L-glutamate:L-selenohomocysteine Se-methyltransferase | 5-Methyltetrahydropteroyltri-L-glutamate + Selenohomocysteine <-> Tetrahydropteroyltri-L-glutamate + Selenomethionine | cytosol | 2.1.1.13 | CP036523_1_225 | -
rxn03379_c0: Selenocystathionine L-homocysteine-lyase (deaminating) | H2O + Selenocystathionine -> Pyruvate + NH3 + Selenohomocysteine | cytosol | 4.4.1.13 | CP036523_1_1257 or CP036523_1_134 | -
rxn03382_c0: O-Acetylhomoserine succinate-lyase (adding cysteine) | Selenocysteine + O-Acetylhomoserine <-> H+ + Acetate + Selenocystathionine | cytosol | 2.5.1.48 | CP036523_1_134 | -
rxn02302_c0: O-Acetyl-L-homoserine succinate-lyase (adding cysteine) | O-Acetyl-L-homoserine + L-Cysteine <-> H+ + Acetate + Cystathionine | cytosol | 2.5.1.48 | CP036523_1_134 | -
rxn00950_c0: Cystathionine L-homocysteine-lyase (deaminating) | H2O + Cystathionine -> Pyruvate + NH3 + Homocysteine | cytosol | 4.4.1.13 | CP036523_1_1257 or CP036523_1_134 | -
rxn06820_c0: O-phosphorylhomoserine:selenocysteine Se-(3-amino-3-carboxypropyl)transferase | Selenocysteine + O-Phosphorylhomoserine <-> Phosphate + H+ + Selenocystathionine | cytosol | 2.5.1.48 | CP036523_1_134 | -
rxn09948_c0: O-succinylhomoserine lyase (methanethiol) | MTTL + O-Succinyl-L-homoserine -> H+ + L-Methionine + Succinate | cytosol | 2.5.1.48 | CP036523_1_134 | -
rxn06282_c0: S-Alkyl-L-cysteine alkylthiol-lyase (deaminating) | H2O + H+ + S-Alkyl-L-cysteine -> Pyruvate + NH3 + Alkyl thiol | cytosol | 4.4.1.13 | CP036523_1_1257 or CP036523_1_134 | -
rxn06404_c0: RS-CH2-CH(NH3+)COO- thiol-lyase (deaminating) | H2O + H+ + S-Aryl-L-cysteine -> Pyruvate + NH3 + RSH | cytosol | 4.4.1.13 | CP036523_1_1257 or CP036523_1_134 | -
rxn15500_c0: O-phosphorylhomoserine:selenocysteine Se-(3-amino-3-carboxypropyl)transferase | Selenocysteine + O-Phospho-L-homoserine -> Phosphate + Selenocystathionine | cytosol | 2.5.1.48 | CP036523_1_134 | -

Genes: CP036523_1_1257, CP036523_1_134, CP036523_1_496, CP036523_1_225, CP036523_1_135